# Biotin metabolism - Serratia sp. B1
KEGG pathway serb00780
Organism: Serratia sp. B1 (Prokaryotes > Bacteria > Enterobacteria > Serratia)
The steps and any description are KEGG's general ones. This genome's genes are matched to them by orthology.
Only part of this genome's gene assignments is listed here.
Class: Metabolism > Metabolism of cofactors and vitamins

[Biotin biosynthesis, pimeloyl-ACP/CoA => biotin (module M00123, complete in this genome)]
1. Pimeloyl-[acyl-carrier protein] => 8-Amino-7-oxononanoate. Pimeloyl-[acyl-carrier protein] + L-Alanine <=> 8-Amino-7-oxononanoate + Acyl-carrier protein + CO2 (R10124, EC 2.3.1.47). Catalysed by 8-amino-7-oxononanoate synthase: bioF (QEP77_16140).
2. New starting compound: Pimeloyl-CoA => 8-Amino-7-oxononanoate. Pimeloyl-CoA + L-Alanine <=> 8-Amino-7-oxononanoate + CoA + CO2 (R03210, EC 2.3.1.47). Catalysed by 8-amino-7-oxononanoate synthase: bioF.
3. 8-Amino-7-oxononanoate => 7,8-Diaminononanoate. S-Adenosyl-L-methionine + 8-Amino-7-oxononanoate <=> S-Adenosyl-4-methylthio-2-oxobutanoate + 7,8-Diaminononanoate (R03231, EC 2.6.1.62). Catalysed by adenosylmethionine---8-amino-7-oxononanoate aminotransferase: bioA (QEP77_16150).
4. 7,8-Diaminononanoate => Dethiobiotin. ATP + 7,8-Diaminononanoate + CO2 <=> ADP + Orthophosphate + Dethiobiotin (R03182, EC 6.3.3.3). Catalysed by dethiobiotin synthetase: bioD (QEP77_11040), bioD (QEP77_16130).
5. Dethiobiotin => Biotin. Dethiobiotin + Sulfur donor + 2 S-Adenosyl-L-methionine + 2 e- + 2 H+ <=> Biotin + 2 L-Methionine + 2 5'-Deoxyadenosine (R01078, EC 2.8.1.6). Catalysed by biotin synthase: bioB (QEP77_16145).

[Pimeloyl-ACP biosynthesis, BioC-BioH pathway, malonyl-ACP => pimeloyl-ACP (module M00572, partly present)]
1. Malonyl-[acyl-carrier protein] => Malonyl-[acp] methyl ester. S-Adenosyl-L-methionine + Malonyl-[acyl-carrier protein] <=> S-Adenosyl-L-homocysteine + Malonyl-[acp] methyl ester (R09543, EC 2.1.1.197). Catalysed by malonyl-CoA O-methyltransferase: bioC (QEP77_16135).
2. Malonyl-[acp] methyl ester => 3-Ketoglutaryl-[acp] methyl ester. Malonyl-[acp] methyl ester + Malonyl-[acyl-carrier protein] <=> 3-Ketoglutaryl-[acp] methyl ester + CO2 + Acyl-carrier protein (R10115, EC 2.3.1.179, 2.3.1.41). Catalysed by 3-oxoacyl-[acyl-carrier-protein] synthase I: fabB (QEP77_05090); 3-oxoacyl-[acyl-carrier-protein] synthase II: fabF (QEP77_13035), fabF (QEP77_13710).
3. 3-Ketoglutaryl-[acp] methyl ester => 3-Hydroxyglutaryl-[acp] methyl ester. Reaction R10116.
4. 3-Hydroxyglutaryl-[acp] methyl ester => Enoylglutaryl-[acp] methyl ester. 3-Hydroxyglutaryl-[acp] methyl ester <=> Enoylglutaryl-[acp] methyl ester + H2O (R10117, EC 4.2.1.59). Catalysed by 3-hydroxyacyl-[acyl-carrier-protein] dehydratase: fabZ (QEP77_02885), fabZ (QEP77_10640).
5. Enoylglutaryl-[acp] methyl ester => Glutaryl-[acp] methyl ester. Reaction R10118.
6. Glutaryl-[acp] methyl ester => 3-Ketopimeloyl-[acp] methyl ester. Glutaryl-[acp] methyl ester + Malonyl-[acyl-carrier protein] <=> 3-Ketopimeloyl-[acp] methyl ester + CO2 + Acyl-carrier protein (R10119, EC 2.3.1.179, 2.3.1.41). Catalysed by 3-oxoacyl-[acyl-carrier-protein] synthase I: fabB; 3-oxoacyl-[acyl-carrier-protein] synthase II: fabF.
7. 3-Ketopimeloyl-[acp] methyl ester => 3-Hydroxypimeloyl-[acp] methyl ester. Reaction R10120.
8. 3-Hydroxypimeloyl-[acp] methyl ester => Enoylpimeloyl-[acp] methyl ester. 3-Hydroxypimeloyl-[acp] methyl ester <=> Enoylpimeloyl-[acp] methyl ester + H2O (R10121, EC 4.2.1.59). Catalysed by 3-hydroxyacyl-[acyl-carrier-protein] dehydratase: fabZ.
9. Enoylpimeloyl-[acp] methyl ester => Pimeloyl-[acyl-carrier protein] methyl ester. Reaction R10122.
10. Pimeloyl-[acyl-carrier protein] methyl ester => Pimeloyl-[acyl-carrier protein]. Pimeloyl-[acyl-carrier protein] methyl ester + H2O <=> Pimeloyl-[acyl-carrier protein] + Methanol (R09725, EC 3.1.1.85). Catalysed by pimeloyl-[acyl-carrier protein] methyl ester esterase: bioH (QEP77_24460).

[Further reactions]
- 8-Amino-7-(carboxyamino)nonanoate => Dethiobiotin. 8-Amino-7-(carboxyamino)nonanoate + ATP <=> Dethiobiotin + ADP + Orthophosphate (R12934, EC 6.3.3.3). Catalysed by dethiobiotin synthetase: bioD.
- Biotin => Biotinyl-5'-AMP. ATP + Biotin <=> Diphosphate + Biotinyl-5'-AMP (R01074, EC 6.3.4.15). Catalysed by BirA family transcriptional regulator, biotin operon repressor / biotin---[acetyl-CoA-carboxylase] ligase: birA (QEP77_21850).
- Biotinyl-5'-AMP => Holo-[carboxylase]. Biotinyl-5'-AMP + Apo-[carboxylase] <=> AMP + Holo-[carboxylase] (R05145, EC 6.3.4.15). Catalysed by BirA family transcriptional regulator, biotin operon repressor / biotin---[acetyl-CoA-carboxylase] ligase: birA.

[Modules complete in this genome]
- Biotin biosynthesis, pimeloyl-ACP/CoA => biotin (M00123)
